CoA synthesis in Staphylococcus aureus PM1
Subsystem of AGORA2 Staphylococcus aureus PM1, a genome-scale metabolic model of Staphylococcus aureus PM1, version 2.01. It holds 11 reactions and 10 genes.

1. acyl-carrier protein synthase (ACPS1), EC 2.7.8.7
   apoprotein + CoA → acyl carrier protein + H+ + adenosine 3,5-bismonophosphate(4-)  (cytosol)
   Genes: SAPM1_RS03145
   MetaNetX MNXR81542

2. 3-methyl-2-oxobutanoate hydroxymethyltransferase (MOHMT), EC 2.1.2.11
   3-methyl-2-oxobutanoate + H2O + 5,10-Methylenetetrahydrofolate → 2-Dehydropantoate + 5,6,7,8-Tetrahydrofolate  (cytosol)
   Genes: 1147034.3.2012.peg
   MetaNetX MNXR3626

3. 2-dehydropantoate 2-reductase (DPR), EC 1.1.1.169
   2-Dehydropantoate + H+ + NADPH → NADP+ + (R)-Pantoate  (cytosol)
   Genes: 1147034.3.2011.peg or 1147034.3.2522.peg

4. pantothenate synthase (PANTS), EC 6.3.2.1
   beta-alanine + ATP + (R)-Pantoate → AMP + H+ + (R)-Pantothenate + Diphosphate  (cytosol)
   Genes: 1147034.3.2013.peg
   MetaNetX MNXR4088

5. Pantothenate Kinase (PNTK), EC 2.7.1.33
   ATP + (R)-Pantothenate → D-4-Phosphopantothenate + ADP + H+  (cytosol)
   Genes: 1147034.3.49_8.peg
   Rhea 16376; KEGG R03018; MetaNetX MNXR103050

6. Phosphopantothenate-Cysteine Ligase (PPNCL3), EC 6.3.2.-, 6.3.2.5
   D-4-Phosphopantothenate + ATP + L-cysteine → N-((R)-4-Phosphopantothenoyl)-L-cysteine + AMP + H+ + Diphosphate  (cytosol)
   Genes: SAPM1_RS07345
   Rhea 25159; KEGG R04230; MetaNetX MNXR103120

7. Phosphopantothenoylcysteine Decarboxylase (PPCDC), EC 4.1.1.36
   N-((R)-4-Phosphopantothenoyl)-L-cysteine + H+ → CO2 + Pantetheine 4-phosphate  (cytosol)
   Genes: 1147034.3.1386.peg
   Rhea 16796; KEGG R03269; MetaNetX MNXR103098

8. Phosphopantetheine Adenylyltransferase (Ec 2.7.7.3) (PTPAT)
   ATP + H+ + Pantetheine 4-phosphate → Dephospho-CoA + Diphosphate  (cytosol)
   Genes: 1147034.3.1474_15.peg
   MetaNetX MNXR4514

9. Dephospho Coenzyme A Kinase (DPCOAK), EC 2.7.1.24
   ATP + Dephospho-CoA → ADP + CoA + H+  (cytosol)
   Genes: 1147034.3.478_12.peg
   Rhea 18248; KEGG R00130; MetaNetX MNXR97762

10. ATP:Pantothenate 4-Phosphotransferase (r0578), EC 2.7.1.33
   ATP + pantetheine ⇌ ADP + H+ + Pantetheine 4-phosphate  (cytosol)
   Genes: 1147034.3.49_8.peg
   MetaNetX MNXR5843

11. (R)-4-Phosphopantothenate:L-Cysteine Ligase Ec:6.3.2.5 (r0671)
   D-4-Phosphopantothenate + CTP + L-cysteine → N-((R)-4-Phosphopantothenoyl)-L-cysteine + CMP + H+ + Diphosphate  (cytosol)
   Genes: 1147034.3.1386.peg
   MetaNetX MNXR4400

Genes: SAPM1_RS03145, 1147034.3.478_12.peg, 1147034.3.2011.peg, 1147034.3.2522.peg, 1147034.3.2012.peg, 1147034.3.2013.peg, 1147034.3.49_8.peg, 1147034.3.1386.peg, SAPM1_RS07345, 1147034.3.1474_15.peg